Reactions with no subsystem in Homo sapiens (part 1 of 29)
Subsystem of Human (HanhanXioyoge/ECOMAP), a genome-scale metabolic model of Homo sapiens. It holds 5741 reactions and 1890 genes.

- ethanol + NAD+ -> acetaldehyde + H+ + NADH in the cytosol. ethanol:NAD+ oxidoreductase (EC 1.1.1.1, 1.1.1.71), encoded by ADHFE1 or ADH6 or PTGR3 or ADH1A or ADH7 or ADH1B or ADH5 or ADH4 or ADH1C.
- acetaldehyde + H2O + NADP+ -> acetate + 2 H+ + NADPH in the cytosol. Acetaldehyde:NADP+ oxidoreductase (EC 1.2.1.5), encoded by ALDH3B1 or ALDH3A1 or ALDH3B2 or ALDH1A3.
- acetate + ATP + CoA -> acetyl-CoA + AMP + PPi in the cytosol. Acetate:CoA ligase (AMP-forming) (EC 6.2.1.1), encoded by ACSS2.
- acetyl-CoA + H2O -> acetate + CoA + H+ in the cytosol. Acetyl-CoA hydrolase (EC 3.1.2.1), encoded by ACOT12.
- acetate + ATP + H+ -> acetyl adenylate + PPi in the cytosol. ATP:acetate adenylyltransferase (EC 6.2.1.1), encoded by ACSS2.
- acetyl adenylate + CoA -> acetyl-CoA + AMP + H+ in the cytosol. acetyl adenylate:CoA acetyltransferase (EC 6.2.1.1), encoded by ACSS2.
- acetoacetyl-CoA + CoA <-> 2 acetyl-CoA in the cytosol. acetyl-CoA:acetyl-CoA C-acetyltransferase (EC 2.3.1.9), encoded by ACAT2.
- CoA + H+ + N1-acetylspermidine <-> acetyl-CoA + spermidine in the cytosol. MAR06938 (EC 2.3.1.57), encoded by SAT1 or SAT2.
- CoA + H+ + N8-acetylspermidine <-> acetyl-CoA + spermidine in the cytosol. MAR06940, no gene assigned.
- acetyl-CoA + putrescine -> CoA + H+ + N-acetylputrescine in the cytosol. acetyl-CoA:putrescine N-acetyltransferase (EC 2.3.1.57), encoded by SAT1 or SAT2.
- H2O + N-acetylputrescine + O2 -> H+ + H2O2 + N4-acetylaminobutanal + NH3 in the cytosol. N-Acetylputrescine:oxygen oxidoreductase(deaminating)(flavin-containing) (EC 1.4.3.4), encoded by AOC1 or MAOB or AOC3 or AOC2 or MAOA.
- H2O + N4-acetylaminobutanal + NAD+ -> 4-acetamidobutanoate + 2 H+ + NADH in the cytosol. N4-Acetylaminobutanal:NAD+ oxidoreductase (EC 1.2.1.3), encoded by ALDH3A2 or ALDH2 or ALDH1B1 or ALDH9A1 or ALDH7A1.
- acetyl-CoA + S-[2-carboxy-1-(1H-imidazol-4-yl)ethyl]-L-cysteine -> CoA + H+ + N-acetyl-S-[2-carboxy-1-(1H-imidazol-4-yl)ethyl]-L-cysteine in the cytosol. MAR05338 (EC 2.3.1.199), encoded by ELOVL5 or ELOVL1 or ELOVL4 or ELOVL3 or ELOVL7 or ELOVL6 or ELOVL2.
- H2O + N-acetyl-S-[2-carboxy-1-(1H-imidazol-4-yl)ethyl]-L-cysteine <-> acetate + S-[2-carboxy-1-(1H-imidazol-4-yl)ethyl]-L-cysteine in the cytosol. MAR05339 (EC 3.5.1.-), encoded by SIRT2 or SIRT6 or ACER3 or SIRT1 or SIRT5 or OARD1 or ACY3 or MACROD1 or NAAA or SIRT3 or NTAQ1 or NTAN1 or MACROD2 or SIRT7.
- H2O + N-acetyl-L-asparagine <-> acetate + asparagine in the cytosol. MAR06969 (EC 3.5.1.15), encoded by ASPA or ACY3.
- H2O + N-acetylornithine <-> acetate + ornithine in the cytosol. N2-Acetyl-L-ornithine amidohydrolase (EC 3.5.1.14), encoded by ACY1.
- H2O + N-acetyl-L-alanine <-> acetate + alanine in the cytosol. MAR04199 (EC 3.5.1.14), encoded by ACY1.
- H2O + N-acetylmethionine <-> acetate + methionine in the cytosol. MAR03919 (EC 3.5.1.14), encoded by ACY1.
- H2O + Acetyl-L-Lysine <-> acetate + lysine in the cytosol. Hydrolysis of Acetyl-Lysine (EC 3.5.1.17), no gene assigned.
- [protein] + lysine -> [protein]-L-lysine + H2O in the cytosol. MAR06974, no gene assigned.
- [protein]-L-lysine + SAM -> [protein]-N6-methyl-L-lysine + H+ + SAH in the cytosol. MAR06975 (EC 2.1.1.43), encoded by (KMT2C and KMT2B) or (KMT2C and KMT2D) or SETD1A or SUV39H1 or DOT1L or NSD2 or KMT5B or ASH1L or KMT2A or KMT5C or SETDB2 or SETD1B or SETDB1 or SETD7 or NSD3 or SUV39H2 or NSD1 or SETMAR or EHMT1 or SETD2 or KMT5A or SMYD3 or EHMT2.
- [protein]-N6-methyl-L-lysine + SAM -> [protein]-N6,N6-dimethyl-L-lysine + H+ + SAH in the cytosol. S-adenosyl-L-methionine:cytochrome-c-L-lysine N6-methyltransferase (EC 2.1.1.43), encoded by (KMT2C and KMT2B) or (KMT2C and KMT2D) or SETD1A or SUV39H1 or DOT1L or NSD2 or KMT5B or ASH1L or KMT2A or KMT5C or SETDB2 or SETD1B or SETDB1 or SETD7 or NSD3 or SUV39H2 or NSD1 or SETMAR or EHMT1 or SETD2 or KMT5A or SMYD3 or EHMT2.
- [protein]-N6,N6-dimethyl-L-lysine + SAM -> [protein]-N6,N6,N6-trimethyl-L-lysine + H+ + SAH in the cytosol. S-adenosyl-L-methionine:cytochrome-c-L-lysine N6-methyltransferase (EC 2.1.1.43), encoded by (KMT2C and KMT2B) or (KMT2C and KMT2D) or SETD1A or SUV39H1 or DOT1L or NSD2 or KMT5B or ASH1L or KMT2A or KMT5C or SETDB2 or SETD1B or SETDB1 or SETD7 or NSD3 or SUV39H2 or NSD1 or SETMAR or EHMT1 or SETD2 or KMT5A or SMYD3 or EHMT2.
- [protein]-N6,N6,N6-trimethyl-L-lysine + H2O -> [protein] + H+ + N6,N6,N6-trimethyl-L-lysine in the cytosol. MAR06978 (EC 3.4.21.89, 3.4.-.-), encoded by SPCS1 and SPCS2 and SPCS3 and SEC11A and SEC11C.
- [protein] + serine -> [protein]-L-serine + H2O in the cytosol. MAR07197, no gene assigned.
- [protein] + asparagine -> [protein]-L-asparagine + H2O in the cytosol. MAR07282, no gene assigned.
- [protein] + arginine -> [protein]-L-arginine + H2O in the cytosol. MAR07621, no gene assigned.
- [protein]-L-arginine + H2O -> [protein]-L-citrulline + NH4+ in the cytosol. Protein arginine iminohydrolase (EC 3.5.3.15), encoded by PADI2 or PADI3 or PADI1 or PADI4 or PADI6.
- [protein]-L-citrulline + H2O -> [protein] + citrulline in the cytosol. MAR09735, no gene assigned.
- aspartate + ATP + citrulline -> AMP + argininosuccinate + H+ + PPi in the cytosol. L-Citrulline:L-aspartate ligase (AMP-forming) (EC 6.3.4.5), encoded by ASS1.
- arginine + fumarate <-> argininosuccinate in the cytosol. 2-(Nomega-L-arginino)succinate arginine-lyase (fumarate-forming) (EC 4.3.2.1), encoded by ASL.
- [protein]-L-arginine + NAD+ -> [protein]-omega-N-(ADP-D-ribosyl)-L-arginine + H+ + nicotinamide in the cytosol. NAD+:protein-L-arginine ADP-D-ribosyltransferase (EC 2.4.2.31), encoded by SIRT6 or ART4 or ART1 or ART3 or ART5.
- [protein]-omega-N-(ADP-D-ribosyl)-L-arginine + H2O -> [protein]-L-arginine + ADP-ribose in the cytosol. protein-omega-N-(ADP-D-ribosyl)-L-arginine ADP-ribosylhydrolase (EC 3.2.2.19), encoded by ADPRH.
- [protein]-L-arginine + H2O + NAD+ -> [protein] + H+ + N(omega)-(ADP-D-ribosyl)-L-arginine + nicotinamide in the cytosol. NAD+:protein-L-arginine ADP-D-ribosyltransferase (EC 2.4.2.31), encoded by SIRT6 or ART4 or ART1 or ART3 or ART5.
- H2O + N(omega)-(ADP-D-ribosyl)-L-arginine -> ADP-ribose + arginine in the cytosol. Nomega-(ADP-D-ribosyl)-L-arginine ADP-ribosylhydrolase (EC 3.2.2.19), encoded by ADPRH.
- ADP-ribose + H2O -> AMP + 2 H+ + ribose-5-phosphate in the cytosol. ADP-ribose ribophosphohydrolase (EC 3.6.1.13, 3.6.1.53), encoded by NUDT5 or ADPRM or NUDT9.
- ATP + ribose-5-phosphate -> AMP + H+ + PRPP in the cytosol. ATP:D-ribose-5-phosphate diphosphotransferase (EC 2.7.6.1), encoded by PRPS2 or PRPS1 or PRPS1L1.
- AMP + PPi <-> adenine + PRPP in the cytosol. AMP:diphosphate phospho-D-ribosyltransferase (EC 2.4.2.7), encoded by APRT.
- 2-deoxy-D-ribose-1-phosphate + adenine <-> deoxyadenosine + Pi in the cytosol. Deoxyadenosine:orthophosphate ribosyltransferase (EC 2.4.2.1, 2.4.2.4), encoded by PNP.
- deoxyadenosine + H2O -> deoxyinosine + NH3 in the cytosol. deoxyadenosine aminohydrolase (EC 3.5.4.4), encoded by ADA2 or ADA.
- 2-deoxy-D-ribose-1-phosphate + hypoxanthine <-> deoxyinosine + Pi in the cytosol. Deoxyinosine:orthophosphate ribosyltransferase (EC 2.4.2.1, 2.4.2.4), encoded by PNP.
- ATP + deoxyadenosine -> ADP + dAMP + H+ in the cytosol. ATP:deoxyadenosine 5'-phosphotransferase (EC 2.7.1.76), encoded by ADA.
- ADP + dADP <-> ATP + dAMP in the cytosol. ATP:dAMP phosphotransferase (EC 2.7.4.11, 2.7.4.3), encoded by AK2 or ACADVL or AK6 or ACOX3 or AK1 or ACADM or AK7 or AK3 or ACAD8 or AK5 or AK9 or AK4 or AK8 or ACAD9.
- dAMP + H2O -> deoxyadenosine + Pi in the cytosol. 2'-deoxyadenosine 5'-monophosphate phosphohydrolase (EC 3.1.3.5), encoded by ACP3 or NT5C2 or NT5C1A or NT5C3A or NT5C or NT5E or NT5C3B or RBAK or NT5C1B or NT5M.
- 2 dADP <-> dAMP + dATP in the cytosol. MAR07802 (EC 2.7.4.3), encoded by AK5.
- 0.0043 (S)-dihydroorotate + 0.0014 2,3-bisphospho-D-glycerate + 0.0022 3-phospho-D-glycerate + 0.0025 3-phosphoserine + 0.0002 acetyl-CoA + 0.0033 ADP + 0.0046 AKG + 0.0404 alanine + 0.0002 AMP + 0.0015 arginine + 0.0012 asparagine + 0.0865 aspartate + 0.0271 ATP + 0.0034 citrate + 0.0234 CoA + 0.0052 CTP + 0.0005 cysteine + 0.0001 dAMP + 0.0002 dCMP + 0.0094 DHAP + 0.0088 fructose-1,6-bisphosphate + 0.0006 fructose-6-phosphate + 0.0028 fumarate + 0.0008 D-glyceraldehyde 3-phosphate + 0.0002 GDP + 0.0039 glucose-6-phosphate + 0.3694 glutamate + 0.0998 glutamine + 0.0215 glycine + 0.0001 GMP + 0.0179 GSH + 0.0001 GSSG + 0.0039 GTP + 0.0024 histidine + 0.0002 isocitrate + 0.0102 isoleucine + 0.0102 leucine + 0.0029 lysine + 0.0081 malate + 0.0037 methionine + 0.0029 NAD+ + 0.0004 NADH + 0.0002 NADP+ + 0.0004 NADPH + 0.0049 phenylalanine + 0.0102 phenylpyruvate + 0.0071 proline + 0.034 pyruvate + 0.0002 ribose-5-phosphate + 0.0282 serine + 0.0388 threonine + 0.001 tryptophan + 0.0054 tyrosine + 0.0008 UDP + 0.0088 UDP-glucose + 0.0006 UDP-glucuronate + 0.052 UDP-N-acetylglucosamine + 0.0102 UTP + 0.0088 valine -> metabolite pool biomass in the cytosol. Small metabolite pool for biomass reaction, no gene assigned.
- 45 ATP [cytosol] + 0.0267 DNA [nucleus] + 45 H2O [cytosol] + 0.1124 RNA [cytosol] + 0.4062 glycogen [cytosol] + 0.0012 cofactor pool biomass [cytosol] + 5.3375 protein pool biomass [cytosol] + 0.2212 lipid pool biomass [cytosol] + 0.4835 metabolite pool biomass [cytosol] -> 45 ADP [cytosol] + 45 H+ [cytosol] + 45 Pi [cytosol] + biomass [cytosol]. Generic human cell biomass reaction, no gene assigned.
- dATP + glucose -> dADP + glucose-6-phosphate + H+ in the cytosol. dATP:D-glucose 6-phosphotransferase (EC 2.7.1.1), encoded by HKDC1 or HK1 or HK2 or HK3.
- dADP + H+ + PEP -> dATP + pyruvate in the cytosol. dATP:pyruvate 2-O-phosphotransferase (EC 2.7.1.40), encoded by PKM or PKLR.
- dATP + fructose -> dADP + fructose-6-phosphate + H+ in the cytosol. dATP:D-fructose 6-phosphotransferase (EC 2.7.1.1), encoded by HKDC1 or HK1 or HK2 or HK3.
- ADP + dATP <-> ATP + dADP in the cytosol. ATP:dADP phosphotransferase (EC 2.7.4.6), encoded by NME3 or NME4 or NME7 or NME6 or NME1 or NME2.
- dADP + dTTP <-> dATP + dTDP in the cytosol. MAR06614 (EC 2.7.4.6), encoded by NME3 or NME4 or NME7 or NME6 or NME1 or NME2.
- dATP + mannose -> dADP + H+ + mannose-6-phosphate in the cytosol. dATP:D-mannose 6-phosphotransferase (EC 2.7.1.1), encoded by HKDC1 or HK1 or HK2 or HK3.
- dADP + UDP <-> dATP + UMP in the cytosol. MAR07869 (EC 2.7.4.14), encoded by CMPK1.
- dATP + glucosamine -> dADP + glucosamine-6-phosphate + H+ in the cytosol. dATP:D-glucosamine 6-phosphotransferase (EC 2.7.1.1), encoded by HKDC1 or HK1 or HK2 or HK3.
- dADP + dCDP <-> dATP + dCMP in the cytosol. MAR08454 (EC 2.7.4.14), encoded by CMPK1.
- CDP + dADP <-> CMP + dATP in the cytosol. MAR08469 (EC 2.7.4.14), encoded by CMPK1.
- dCMP + H2O -> deoxycytidine + Pi in the cytosol. 2'-deoxycytidine 5'-monophosphate phosphohydrolase (EC 3.1.3.5), encoded by ACP3 or NT5C2 or NT5C1A or NT5C3A or NT5C or NT5E or NT5C3B or RBAK or NT5C1B or NT5M.
- ATP + deoxycytidine -> ADP + dCMP + H+ in the cytosol. ATP:deoxycitidine 5'-phosphotransferase (EC 2.7.1.74), encoded by DCK.
- ADP + dCDP <-> ATP + dCMP in the cytosol. ATP:dCMP phosphotransferase (EC 2.7.4.14), encoded by CMPK1.
- dCMP + H2O -> dUMP + NH3 in the cytosol. dCMP aminohydrolase (EC 3.5.4.12), encoded by DCTD.
- dUMP + H2O -> deoxyuridine + Pi in the cytosol. 2'-deoxyuridine 5'-monophosphate phosphohydrolase (EC 3.1.3.-), encoded by NT5C or NT5M.
- deoxyuridine + dGTP -> dGDP + dUMP + H+ in the cytosol. MAR06623 (EC 2.7.1.21), encoded by TK1.
- dGDP + H+ + PEP -> dGTP + pyruvate in the cytosol. dGTP:pyruvate 2-O-phosphotransferase (EC 2.7.1.40), encoded by PKM or PKLR.
- ADP + dGTP <-> ATP + dGDP in the cytosol. ATP:dGDP phosphotransferase (EC 2.7.4.6), encoded by NME3 or NME4 or NME7 or NME6 or NME1 or NME2.
- ADP + dGDP <-> ATP + dGMP in the cytosol. ATP:dGMP phosphotransferase (EC 2.7.4.8), encoded by GUK1.
- dGMP + H2O -> deoxyguanosine + Pi in the cytosol. 2'-deoxyguanosine 5'-monophosphate phosphohydrolase (EC 3.1.3.5), encoded by ACP3 or NT5C2 or NT5C1A or NT5C3A or NT5C or NT5E or NT5C3B or RBAK or NT5C1B or NT5M.
- ATP + deoxyguanosine -> ADP + dGMP + H+ in the cytosol. ATP:deoxyguanosine 5'-phosphotransferase (EC 2.7.1.113), encoded by DGUOK.
- 2-deoxy-D-ribose-1-phosphate + guanine <-> deoxyguanosine + Pi in the cytosol. Deoxyguanosine:orthophosphate ribosyltransferase (EC 2.4.2.1, 2.4.2.4), encoded by PNP.
- dGDP + UDP <-> dGTP + UMP in the cytosol. MAR07873 (EC 2.7.4.14), encoded by CMPK1.
- CDP + dGDP <-> CMP + dGTP in the cytosol. MAR08448 (EC 2.7.4.14), encoded by CMPK1.
- dCDP + dGDP <-> dCMP + dGTP in the cytosol. MAR08450 (EC 2.7.4.14), encoded by CMPK1.
- 2 dCDP <-> dCMP + dCTP in the cytosol. MAR08452 (EC 2.7.4.14), encoded by CMPK1.
- dCDP + UDP <-> dCMP + UTP in the cytosol. MAR08456 (EC 2.7.4.14), encoded by CMPK1.
- dCDP + GDP <-> dCMP + GTP in the cytosol. MAR08461 (EC 2.7.4.3), encoded by AK5.
- CDP + dCDP <-> CTP + dCMP in the cytosol. MAR08463 (EC 2.7.4.14), encoded by CMPK1.
- CDP + H+ + tagatose-1,6-bisphosphate <-> CTP + D-tagatose-6-phosphate in the cytosol. CTP:D-tagatose 6-phosphate 1-phosphotransferase (EC 2.7.1.11), encoded by PFKP or PFKL or PFKM.
- CTP + thioredoxin -> dCTP + H2O + oxidized thioredoxin in the cytosol. 2'-deoxyuridine 5'-triphosphate:oxydized-thioredoxin 2'-oxidoreductase (EC 1.17.4.1), encoded by (RRM2B and TXN2 and RRM1 and RRM2) or (RRM2B and TXN and RRM1 and RRM2).
- ADP + dCTP <-> ATP + dCDP in the cytosol. ATP:dCDP phosphotransferase (EC 2.7.4.6), encoded by NME3 or NME4 or NME7 or NME6 or NME1 or NME2.
- dCDP + H2O -> dCMP + H+ + Pi in the cytosol. dCDP nucleotidohydrolase (EC 3.6.1.12), encoded by DCTPP1.
- dCDP + UDP <-> dCTP + UMP in the cytosol. MAR07871 (EC 2.7.4.14), encoded by CMPK1.
- dCTP + H2O -> dUTP + NH3 in the cytosol. dCTP aminohydrolase (EC 3.5.4.13), no gene assigned.
- ADP + dUTP <-> ATP + dUDP in the cytosol. ATP:dUDP phosphotransferase (EC 2.7.4.6), encoded by NME3 or NME4 or NME7 or NME6 or NME1 or NME2.
- dUDP + H2O -> dUMP + H+ + Pi in the cytosol. MAR03965 (EC 3.6.1.23), encoded by DUT.
- 5,10-methylene-THF + dUMP <-> dihydrofolate + dTMP in the cytosol. 5,10-Methylenetetrahydrofolate:dUMP C-methyltransferase (EC 2.1.1.45), encoded by TYMS.
- dihydrofolate + H+ + NADH <-> NAD+ + THF in the cytosol. 5,6,7,8-tetrahydrofolate:NAD+ oxidoreductase (EC 1.5.1.3), encoded by DHFR2 or DHFR.
- 10-formyl-THF + AICAR <-> FAICAR + THF in the cytosol. 10-Formyltetrahydrofolate:5'-phosphoribosyl-5-amino-4-imidazolecarboxamide formyltransferase (EC 2.1.2.3), encoded by ATIC.
- FAICAR <-> H2O + IMP in the cytosol. IMP 1,2-hydrolase (decyclizing) (EC 3.5.4.10), encoded by ATIC.
- H2O + IMP + NAD+ -> H+ + NADH + xanthosine-5-phosphate in the cytosol. IMP:NAD+ oxidoreductase (EC 1.1.1.205), encoded by IMPDH1 or IMPDH2.
- ATP + glutamine + H2O + xanthosine-5-phosphate -> AMP + glutamate + GMP + 2 H+ + PPi in the cytosol. Xanthosine-5'-phosphate:L-glutamine amido-ligase (AMP-forming) (EC 6.3.5.2), encoded by GMPS.
- AKG + aspartate <-> glutamate + OAA in the cytosol. L-Aspartate:2-oxoglutarate aminotransferase (EC 2.6.1.1), encoded by GOT1 or GOT1L1.
- ATP + glutamate + NH3 -> ADP + glutamine + Pi in the cytosol. L-Glutamate:ammonia ligase (ADP-forming) (EC 6.3.1.2), encoded by GLUL.
- glutamine + H2O + PRPP -> 5-phosphoribosylamine + glutamate + PPi in the cytosol. 5-phosphoribosylamine:diphosphate phospho-alpha-D-ribosyltransferase (glutamate-amidating) (EC 2.4.2.14), encoded by PPAT.
- 5-phosphoribosylamine + ATP + glycine -> ADP + GAR + H+ + Pi in the cytosol. 5-Phospho-D-ribosylamine:glycine ligase (ADP-forming) (EC 6.3.4.13), encoded by GART.
- 10-formyl-THF + GAR -> H+ + N-formyl-GAR + THF in the cytosol. 10-formyltetrahydrofolate:5'-phosphoribosylglycinamide formyltransferase (EC 2.1.2.2), encoded by GART.
- ATP + glutamine + H2O + N-formyl-GAR -> 5-phosphoribosylformylglycinamidine + ADP + glutamate + H+ + Pi in the cytosol. 5'-Phosphoribosylformylglycinamide:L-glutamine amido-ligase (ADP-forming) (EC 6.3.5.3), encoded by PFAS.
- 5-phosphoribosylformylglycinamidine + ATP -> ADP + AIR + 2 H+ + Pi in the cytosol. 2-(Formamido)-N1-(5-phosphoribosyl)acetamidine cyclo-ligase (ADP-forming) (EC 6.3.3.1), encoded by GART.
- 5-phosphoribosyl-4-carboxy-5-aminoimidazole + H+ <-> AIR + CO2 in the cytosol. 1-(5-phospho-D-ribosyl)-5-amino-4-imidazolecarboxylate carboxy-lyase (EC 4.1.1.21), encoded by PAICS.
- AKG + alanine <-> glutamate + pyruvate in the cytosol. L-Alanine:2-oxoglutarate aminotransferase (EC 2.6.1.2), encoded by GPT.
- glutamate + H+ -> 4-aminobutyrate + CO2 in the cytosol. L-glutamate 1-carboxy-lyase (4-aminobutanoate-forming) (EC 4.1.1.15), encoded by GAD1 or GAD2.
- 4-aminobutyrate + ATP + histidine -> AMP + H+ + homocarnosine + PPi in the cytosol. Formation of homocarnosine (EC 6.3.2.11), encoded by CARNS1.
- H2O + homocarnosine -> 4-aminobutyrate + histidine in the cytosol. Hydrolysis of homocarnosine (EC 3.4.13.18, 3.4.13.20), encoded by CNDP2 or CNDP1.
- H+ + histidine -> CO2 + histamine in the cytosol. L-histidine carboxy-lyase (histamine-forming) (EC 4.1.1.22, 4.1.1.28), encoded by DDC or HDC.
- histamine + SAM -> H+ + N-methylhistamine + SAH in the cytosol. S-Adenosyl-L-methionine:histamine N-tele-methyltransferase (EC 2.1.1.8), encoded by HNMT.
- H2O + N-methylhistamine + O2 -> H+ + H2O2 + methylimidazole-acetaldehyde + NH3 in the cytosol. N-methylhistamine:oxygen oxidoreductase (deaminating) (EC 1.4.3.4), encoded by AOC1 or MAOB or AOC3 or AOC2 or MAOA.
- H2O + methylimidazole-acetaldehyde + NAD+ -> 2 H+ + methylimidazoleacetic acid + NADH in the cytosol. 3-Methylimidazole acetaldehyde:NAD+ oxidoreductase (EC 1.2.1.5), encoded by ALDH3B1 or ALDH3A1 or ALDH3B2 or ALDH1A3.
- H2O + histamine + O2 -> H+ + H2O2 + imidazole-4-acetaldehyde + NH3 in the cytosol. 1H-Imidazole-4-ethanamine:oxygen oxidoreductase (deaminating) (copper-containing) (EC 1.4.3.6, 1.4.3.21, 1.4.3.22), encoded by AOC1 or AOC3 or AOC2.
- H2O + imidazole-4-acetaldehyde + NAD+ -> 2 H+ + imidazole-4-acetate + NADH in the cytosol. Imidazole acetaldehyde:NAD+ oxidoreductase (EC 1.2.1.3), encoded by ALDH3A2 or ALDH2 or ALDH1B1 or ALDH9A1 or ALDH7A1.
- histidine -> H+ + NH3 + urocanate in the cytosol. L-histidine ammonia-lyase (urocanate-forming) (EC 4.3.1.3), encoded by HAL.
- H2O + urocanate -> 4-imidazolone-5-propanoate in the cytosol. 4,5-Dihydro-4-oxo-5-imidazolepropanoate hydro-lyase (EC 4.2.1.49), encoded by UROC1.
- 4-imidazolone-5-propanoate + H2O -> H+ + N-formimino-L-glutamate in the cytosol. 4-imidazolone-5-propanoate amidohydrolase (EC 3.5.2.7), encoded by AMDHD1.
- 5-formiminotetrahydrofolate + glutamate <-> H+ + N-formimino-L-glutamate + THF in the cytosol. 5-Formiminotetrahydrofolate:L-glutamate N-formiminotransferase (EC 2.1.2.5), encoded by FTCD.
- serine + THF <-> 5,10-methylene-THF + glycine + H2O in the cytosol. 5,10-Methylenetetrahydrofolate:glycine hydroxymethyltransferase (EC 2.1.2.1), encoded by SHMT1.
- 5,10-methenyl-THF + NADPH <-> 5,10-methylene-THF + NADP+ in the cytosol. 5,10-methylenetetrahydrofolate:NADP+ oxidoreductase (EC 1.5.1.5), encoded by MTHFD1.
- 5,10-methylene-THF + 2 H+ + NADPH -> 5-methyl-THF + NADP+ in the cytosol. 5-methyltetrahydrofolate:NADP+ oxidoreductase (EC 1.5.1.20), encoded by MTHFR.
- 5-methyl-THF + homocysteine -> H+ + methionine + THF in the cytosol. 5-methyltetrahydrofolate:L-homocysteine S-methyltransferase (EC 2.1.1.13), encoded by MTR.
- ATP + H2O + methionine -> Pi + PPi + SAM in the cytosol. ATP:L-methionine S-adenosyltransferase (EC 2.5.1.6), encoded by MAT2B or MAT1A or MAT2A.
- H2O + methionine + O2 -> 4-methylthio-2-oxobutanoic acid + H+ + H2O2 + NH3 in the cytosol. L-Methionine:oxygen oxidoreductase (deaminating) (EC 1.4.3.2), encoded by IL4I1.
- 4-methylthio-2-oxobutanoic acid + glutamine + 2 H+ -> glutamate + methionine in the cytosol. MAR08607, no gene assigned.
- (S)-2-aminobutanoate + AKG <-> 2-oxobutyrate + glutamate in the cytosol. MAR06970 (EC 2.6.1.2), encoded by GPT.
- 2-hydroxybutyrate + NAD+ <-> 2-oxobutyrate + H+ + NADH in the cytosol. 2-hydroxybutyrate:NAD+ oxidoreductase (EC 1.1.1.27), encoded by LDHB or LDHC or LDHAL6A or LDHAL6B.
- 2-oxobutyrate + CoA + NAD+ -> CO2 + NADH + propanoyl-CoA in the cytosol. MAR08442 (EC 1.2.7.2), no gene assigned.
- AMP + H+ + propanoyl-CoA <-> CoA + propinol adenylate in the cytosol. Propionyladenylate:CoA propionyltransferase (EC 6.2.1.17, 6.2.1.1), encoded by ACSS3 or ACSS2 or ACSS1.
- H2O + OAA + propanoyl-CoA -> 2-methylcitrate + CoA + H+ in the cytosol. propanoyl-CoA:oxaloacetate C-propanoyltransferase (thioester-hydrolysing, 1-carboxyethyl-forming), no gene assigned.
- [ACP] + propanoyl-CoA -> CoA + propanoyl-[ACP] in the cytosol. MAR02227 (EC 2.3.1.85), encoded by FASN.
- H+ + malonyl-[ACP] + propanoyl-[ACP] -> [ACP] + 3-oxopentanoyl-[ACP] + CO2 in the cytosol. MAR02228 (EC 2.3.1.85), encoded by FASN.
- [ACP] + acetyl-CoA -> acetyl-[ACP] + CoA in the cytosol. acetyl-CoA:[acyl-carrier-protein] S-acetyltransferase (EC 2.3.1.85), encoded by FASN.
- acetyl-[ACP] + H+ + malonyl-[ACP] -> [ACP] + acetoacetyl-[ACP] + CO2 in the cytosol. Acyl-[acyl-carrier-protein]:malonyl-[acyl-carrier-protein] C-acyltransferase (decarboxylating) (EC 2.3.1.85, 2.3.1.179), encoded by OXSM or FASN.
- [ACP] + malonyl-CoA -> CoA + malonyl-[ACP] in the cytosol. Malonyl-CoA:[acyl-carrier-protein] S-malonyltransferase (EC 2.3.1.85, 2.3.1.39), encoded by MCAT or FASN.
- butyryl-[ACP] + H+ + malonyl-[ACP] -> [ACP] + 3-oxohexanoyl-[ACP] + CO2 in the cytosol. butyryl-[acyl-carrier protein]:malonyl-[acyl-carrier-protein] C-acyltransferase (decarboxylating) (EC 2.3.1.85, 2.3.1.41, 2.3.1.179), encoded by OXSM or FASN.
- [ACP] + H2O -> apo-[ACP] + H+ + phosphopantetheine in the cytosol. [Acyl-carrier-protein] 4'-pantetheine-phosphohydrolase (EC 3.1.4.14), no gene assigned.
- apo-[ACP] + 123 ATP + 246 H2O -> 123 ADP + 11 alanine + 9 arginine + asparagine + 8 aspartate + 2 cysteine + 5 glutamate + 7 glutamine + 6 glycine + 123 H+ + histidine + 4 isoleucine + 20 leucine + 4 lysine + 5 methionine + 3 phenylalanine + 123 Pi + 9 proline + 8 serine + 6 threonine + 4 tyrosine + 11 valine in the cytosol. MAR05266, no gene assigned.
- D-alanine <-> alanine in the cytosol. alanine racemase, encoded by PLPBP.
- alanine + H+ + pyridoxal-phosphate + selenide <-> pyridoxine-phosphate + selenocysteine in the cytosol. L-selenocysteine selenide-lyase (L-alanine-forming) (EC 4.4.1.16), encoded by SCLY.
- O2 + pyridoxine-phosphate -> H2O2 + pyridoxal-phosphate in the cytosol. pyridoxine 5'-phosphate:oxygen oxidoreductase (EC 1.4.3.5), encoded by PNPO.
- H2O + pyridoxal-phosphate -> Pi + pyridoxal in the cytosol. pyridoxal-5'-phosphate phosphohydrolase (EC 3.1.3.74), encoded by SH3BP1 or PHOSPHO2 or KLHL23 or PDXP.
- ATP + pyridoxal -> ADP + H+ + pyridoxal-phosphate in the cytosol. ATP:pyridoxal 5'-phosphotransferase (EC 2.7.1.35), encoded by PDXK.
- 0.0345 11-cis-retinol [cytosol] + 0.0172 18-hydroxy-all-trans-retinoate [cytosol] + 0.0172 18-hydroxy-all-trans-retinoate [endoplasmic reticulum] + 0.0172 24-oxo-1alpha,23,25-trihydroxyvitamin D3 [cytosol] + 0.0172 24-oxo-1alpha,23,25-trihydroxyvitamin D3 [mitochondria] + 0.0172 25-hydroxyvitamin D3-26,23-lactone [cytosol] + 0.0172 25-hydroxyvitamin D3-26,23-lactone [mitochondria] + 0.0345 3-carboxy-alpha-chromanol [cytosol] + 0.0172 4-hydroxyvitamin A1 [cytosol] + 0.0172 4-hydroxyvitamin A1 [endoplasmic reticulum] + 0.0172 4-OH-13-cis-retinal [cytosol] + 0.0172 4-OH-13-cis-retinal [endoplasmic reticulum] + 0.0172 4-OH-retinal [cytosol] + 0.0172 4-OH-retinal [endoplasmic reticulum] + 0.0345 4-oxo-13-cis-retinoate [endoplasmic reticulum] + 0.0172 4-oxo-9-cis-retinal [cytosol] + 0.0172 4-oxo-9-cis-retinal [endoplasmic reticulum] + 0.0172 4-oxo-9-cis-retinoyl-beta-glucuronide [cytosol] + 0.0172 4-oxo-9-cis-retinoyl-beta-glucuronide [endoplasmic reticulum] + 0.0172 4-oxo-all-trans-retinoate [cytosol] + 0.0172 4-oxo-all-trans-retinoate [endoplasmic reticulum] + 0.0345 4-oxoretinol [cytosol] + 0.0345 5,8-epoxy-13-cis-retinoate [cytosol] + 0.0345 9-cis-retinol [cytosol] + 0.0345 biotin [cytosol] + 0.0345 cobamide-coenzyme [mitochondria] + 0.0345 FADH2 [cytosol] + 0.0345 gamma-CEHC-glucuronide [cytosol] + 0.0345 heme [mitochondria] + 0.0345 L-carnitine [cytosol] + 0.0345 lipoic acid [cytosol] + 0.0345 N-retinylidene-N-retinylethanolamine [cytosol] + 0.0345 pyridoxal-phosphate [cytosol] + 0.0345 riboflavin [cytosol] + 0.0345 tetrahydrobiopterin [cytosol] + 0.0345 THF [cytosol] + 0.0345 thiamin-PP [cytosol] + 0.0345 ubiquinol [mitochondria] -> cofactor pool biomass [cytosol]. Cofactors and vitamins pool for biomass reaction, no gene assigned.
- H2O2 + pyridoxal <-> O2 + pyridoxine in the cytosol. pyridoxine:oxygen oxidoreductase (deaminating) (EC 1.1.3.12, 1.4.3.5), encoded by PNPO.
- ATP + pyridoxine -> ADP + H+ + pyridoxine-phosphate in the cytosol. ATP:pyridoxine 5'-phosphotransferase (EC 2.7.1.35), encoded by PDXK.
- H2O + pyridoxine-phosphate -> Pi + pyridoxine in the cytosol. pyridoxine-5'-phosphate phosphohydrolase (EC 3.1.3.74), encoded by PHOSPHO2 or PDXP.
- H2O + O2 + pyridoxal -> 4-pyridoxate + H2O2 in the cytosol. pyridoxal:oxygen 4-oxidoreductase (EC 1.2.3.1), encoded by AOX1.
- H+ + SAH + se-methyl-L-selenocysteine <-> SAM + selenocysteine in the cytosol. S-Adenosyl-L-methionine:thiol S-methyltransferase (EC 2.1.1.9), no gene assigned.
- alanine + ATP + tRNA(ala) -> AMP + L-alanyl-tRNA(ala) + PPi in the cytosol. L-Alanine:tRNA(Ala) ligase (AMP-forming) (EC 6.1.1.7), encoded by AARS1.
- 1827 ATP + 13 glycyl-tRNA(gly) + 1828 H2O + 63 L-alanyl-tRNA(ala) + 27 L-arginyl-tRNA(arg) + 17 L-asparaginyl-tRNA(asn) + 36 L-aspartyl-tRNA(asp) + 35 L-cysteinyl-tRNA(cys) + 20 L-glutaminyl-tRNA(gln) + 62 L-glutamyl-tRNA(glu) + 16 L-histidyl-tRNA(his) + 9 L-isoleucyl-tRNA(ile) + 64 L-leucyl-tRNA(leu) + 60 L-lysyl-tRNA(lys) + 7 L-methionyl-tRNA(met) + 35 L-phenylalanyl-tRNA(phe) + 24 L-prolyl-tRNA(pro) + 28 L-seryl-tRNA(ser) + 29 L-threonyl-tRNA(thr) + 2 L-tryptophanyl-tRNA(trp) + 19 L-tyrosyl-tRNA(tyr) + 43 L-valyl-tRNA(val) -> 1827 ADP + albumin + 2425 H+ + 1827 Pi + 63 tRNA(ala) + 27 tRNA(arg) + 17 tRNA(asn) + 36 tRNA(asp) + 35 tRNA(cys) + 20 tRNA(gln) + 62 tRNA(glu) + 13 tRNA(gly) + 16 tRNA(his) + 9 tRNA(ile) + 64 tRNA(leu) + 60 tRNA(lys) + 7 tRNA(met) + 35 tRNA(phe) + 24 tRNA(pro) + 28 tRNA(ser) + 29 tRNA(thr) + 2 tRNA(trp) + 19 tRNA(tyr) + 43 tRNA(val) in the cytosol. MAR05151, encoded by ALB.
- albumin + 608 ATP + 1216 H2O -> 608 ADP + 63 alanine + 27 arginine + 17 asparagine + 36 aspartate + 35 cysteine + 62 glutamate + 20 glutamine + 13 glycine + 619 H+ + 16 histidine + 9 isoleucine + 64 leucine + 60 lysine + 7 methionine + 35 phenylalanine + 608 Pi + 24 proline + 28 serine + 29 threonine + 2 tryptophan + 19 tyrosine + 43 valine in the cytosol. MAR05258, encoded by ALB.
- H2O + D-alanyl-D-alanine <-> 2 alanine in the cytosol. Hydrolysis of Alanylalanine, encoded by CNDP2 or CNDP1.
- methionine + pyruvate <-> alanine + 4-Methyl-Thio-Oxo-Butyrate in the cytosol. Methionine Transaminase (EC 3.1.1.3), no gene assigned.
- 2 H2O + Alanyl-Arginyl-Cysteine <-> alanine + arginine + cysteine in the cytosol. Metabolism (Formation/Degradation) of AlaArgCys, no gene assigned.
- 2 H2O + Alanyl-Arginyl-Glycine <-> alanine + arginine + glycine in the cytosol. Metabolism (Formation/Degradation) of AlaArgGly, no gene assigned.
- 2 H2O + Alanyl-Asparaginyl-Leucine <-> alanine + asparagine + leucine in the cytosol. Metabolism (Formation/Degradation) of AlaAsnLeu, no gene assigned.
- 2 H2O + Alanyl-Glycyl-Lysine <-> alanine + glycine + lysine in the cytosol. Metabolism (Formation/Degradation) of AlaGlyLys, no gene assigned.
- 2 H2O + Alanyl-Histidyl-Alanine <-> 2 alanine + histidine in the cytosol. Metabolism (Formation/Degradation) of AlaHisAla, no gene assigned.
- 2 H2O + Alanyl-Lysine-Threonine <-> alanine + lysine + threonine in the cytosol. Metabolism (Formation/Degradation) of AlaLysThr, no gene assigned.
- 2 H2O + Arginyl-Alanine-Phenylalanine <-> alanine + arginine + phenylalanine in the cytosol. Metabolism (Formation/Degradation) of ArgAlaPhe, no gene assigned.
- 2 H2O + Arginyl-Alanyl-Threonine <-> alanine + arginine + threonine in the cytosol. Metabolism (Formation/Degradation) of ArgAlaThr, no gene assigned.
- 2 H2O + Asparaginyl-Alanyl-Arginine <-> alanine + arginine + aspartate in the cytosol. Metabolism (Formation/Degradation) of AspAlaArg, no gene assigned.
- 2 H2O + Glutamyl-Tryptophanyl-Alanine <-> alanine + glutamate + tryptophan in the cytosol. Metabolism (Formation/Degradation) of GluTrpAla, no gene assigned.
- 2 H2O + Histidyl-Glutaminyl-Alanine <-> alanine + glutamine + histidine in the cytosol. Metabolism (Formation/Degradation) of HisGlnAla, no gene assigned.
- 2 H2O + Histidyl-Lysyl-Alanine <-> alanine + histidine + lysine in the cytosol. Metabolism (Formation/Degradation) of HisLysAla, no gene assigned.
- 2 H2O + Leucyl-Alanyl-Arginine <-> alanine + arginine + leucine in the cytosol. Metabolism (Formation/Degradation) of LeuAlaArg, no gene assigned.
- 2 H2O + Phenylalanyl-Lysyl-Alanine <-> alanine + lysine + phenylalanine in the cytosol. Metabolism (Formation/Degradation) of PheLysAla, no gene assigned.
- 2 H2O + Seryl-Arginyl-Alanine <-> alanine + arginine + serine in the cytosol. Metabolism (Formation/Degradation) of SerArgAla, no gene assigned.
- 2 H2O + Tryptophanyl-Alanyl-Proline <-> alanine + proline + tryptophan in the cytosol. Metabolism (Formation/Degradation) of TrpAlaPro, no gene assigned.
- 2 H2O + Tryptophanyl-Arginyl-Alanine <-> alanine + arginine + tryptophan in the cytosol. Metabolism (Formation/Degradation) of TrpArgAla, no gene assigned.
- H2O + Tyrosyl-Alanine <-> alanine + tyrosine in the cytosol. Metabolism (Formation/Degradation) of TyrAla, no gene assigned.
- 2 H2O + Tyrosyl-Alaninyl-Phenylalanine <-> alanine + phenylalanine + tyrosine in the cytosol. Metabolism (Formation/Degradation) of TyrAlaPhe, no gene assigned.
- 0.6 alanine + 0.377 arginine + 0.2881 asparagine + 0.359 aspartate + 0.145 cysteine + 0.386 glutamate + 0.322 glutamine + 0.538 glycine + 0.143 histidine + 0.324 isoleucine + 0.564 leucine + 0.57 lysine + 0.138 methionine + 0.219 phenylalanine + 0.313 proline + 0.43 serine + 0.386 threonine + 0.044 tryptophan + 0.182 tyrosine + 0.416 valine -> [protein] in the cytosol. PROTEIN_BS, no gene assigned.
- H+ + phenylalanine -> CO2 + phenethylamine in the cytosol. L-phenylalanine carboxy-lyase (phenylethylamine-forming) (EC 4.1.1.28), encoded by DDC.
- H2O + O2 + phenethylamine -> H+ + H2O2 + NH3 + phenylacetaldehyde in the cytosol. Phenethylamine:oxygen oxidoreductase (deaminating) (EC 1.4.3.4, 1.4.3.21), encoded by AOC1 or MAOB or AOC3 or AOC2 or MAOA.
- H2O + NAD+ + phenylacetaldehyde -> 2 H+ + NADH + phenylacetate in the cytosol. Phenylacetaldehyde:NAD+ oxidoreductase (EC 1.2.1.5, 1.2.1.39), encoded by ALDH3B1 or ALDH3A1 or ALDH3B2 or ALDH1A3.
- 2 H+ + NADPH + phenylacetate <-> H2O + NADP+ + phenylacetaldehyde in the cytosol. Aldehyde:NADP+ oxidoreductase (EC 1.2.1.5), encoded by ALDH3B1 or ALDH3A1 or ALDH3B2 or ALDH1A3.
- ATP + CoA + phenylacetate -> AMP + phenylacetyl-CoA + PPi in the cytosol. Phenylacetate:CoA ligase, no gene assigned.
- glutamine + phenylacetyl-CoA -> CoA + phenylacetylglutamine in the cytosol. Phenylacetyl-CoA:L-glutamine alpha-N-phenylacetyltransferase, no gene assigned.
- glycine + phenylacetyl-CoA -> CoA + H+ + phenylacetylglycine in the cytosol. phenylacetyl-CoA:glycine N-phenylacetyltransferase (EC 2.3.1.13), encoded by GLYAT.
- glycine + phenylacetyl-CoA -> CoA + H+ + Phenylacetylglycine_phacgly in the cytosol. Glycine N-Acyltransferase, Phenylacetate (EC 2.3.1.13), no gene assigned.
- H+ + NADPH + O2 + phenethylamine -> H2O + NADP+ + tyramine in the cytosol. Formation of Tyraminium, no gene assigned.
- PAPS + tyramine -> H+ + PAP + tyramine-O-sulfate in the cytosol. MAR08535 (EC 2.8.2.1), encoded by SULT1A1 or SULT1A2 or SULT1A4 or SULT1A3.
- H2O + PAP -> AMP + Pi in the cytosol. adenosine-3',5'-bisphosphate 3'-phosphohydrolase (EC 3.1.3.7), encoded by BPNT2 or BPNT1.
- PAPS + taurolithocholate <-> H+ + PAP + sulfotaurolithocholate in the cytosol. 3'-Phosphoadenylylsulfate:taurolithocholate sulfotransferase (EC 2.8.2.14), encoded by SULT2A1.
- H2O + O2 + tyramine -> 4-hydroxyphenylacetaldehyde + H+ + H2O2 + NH3 in the cytosol. tyramine:oxygen oxidoreductase(deaminating)(flavin-containing) (EC 1.4.3.4, 1.4.3.21), encoded by AOC1 or MAOB or AOC3 or AOC2 or MAOA.
- 4-hydroxyphenylacetaldehyde + H2O + NAD+ -> 4-hydroxyphenylacetate + 2 H+ + NADH in the cytosol. 4-hydroxyphenylacetaldehyde:NAD+ oxidoreductase (EC 1.2.1.5), encoded by ALDH3B1 or ALDH3A1 or ALDH3B2 or ALDH1A3.
- 4-hydroxyphenylacetaldehyde + H2O + NADP+ -> 4-hydroxyphenylacetate + 2 H+ + NADPH in the cytosol. 4-Hydroxyphenylacetaldehyde:NADP+ oxidoreductase (EC 1.2.1.5), encoded by ALDH3B1 or ALDH3A1 or ALDH3B2 or ALDH1A3.
- H+ + NADPH + O2 + tyramine -> dopamine + H2O + NADP+ in the cytosol. Formation of Dopamine, no gene assigned.
- dopamine + PAPS -> dopamine-3-O-sulfate + H+ + PAP in the cytosol. MAR07689 (EC 2.8.2.1), encoded by SULT1A1 or SULT1A2 or SULT1A4 or SULT1A3.
- H2O + salsolinol <-> acetaldehyde + dopamine in the cytosol. MAR06734, no gene assigned.
- acetaldehyde + H2O + NAD+ -> acetate + 2 H+ + NADH in the cytosol. Acetaldehyde:NAD+ oxidoreductase (EC 1.2.1.4, 1.2.1.5), encoded by ALDH3B1 or ALDH3A1 or ALDH3B2 or ALDH1A3.
- 2-deoxy-D-ribose-5-phosphate <-> acetaldehyde + D-glyceraldehyde 3-phosphate in the cytosol. 2-deoxy-D-ribose-5-phosphate acetaldehyde-lyase (D-glyceraldehyde-3-phosphate-forming) (EC 4.1.2.4), encoded by DERA.
- 3-methoxytyramine + acetaldehyde <-> H2O + N-methylsalsolinol in the cytosol. MAR06765, no gene assigned.
- 1,3-bisphospho-D-glycerate + H+ + NADH <-> D-glyceraldehyde 3-phosphate + NAD+ + Pi in the cytosol. D-glyceraldehyde-3-phosphate:NAD+ oxidoreductase (phosphorylating) (EC 1.2.1.12), encoded by GAPDHS or GAPDH.
- DHAP + D-glyceraldehyde 3-phosphate <-> fructose-1,6-bisphosphate in the cytosol. D-fructose-1,6-bisphosphate D-glyceraldehyde-3-phosphate-lyase (glycerone-phosphate-forming) (EC 4.1.2.13), encoded by ALDOC or ALDOB or ALDOA.
- fructose-1,6-bisphosphate + H2O -> fructose-6-phosphate + Pi in the cytosol. D-Fructose-1,6-bisphosphate 1-phosphohydrolase (EC 3.1.3.11), encoded by FBP2 or FBP1.
- ATP + fructose-6-phosphate -> ADP + fructose-1,6-bisphosphate + H+ in the cytosol. ATP:D-fructose-6-phosphate 1-phosphotransferase (EC 2.7.1.11), encoded by PFKP or PFKL or PFKM.
- fructose-6-phosphate + UTP -> fructose-1,6-bisphosphate + H+ + UDP in the cytosol. UTP:D-fructose-6-phosphate 1-phosphotransferase (EC 2.7.1.11), encoded by PFKP or PFKL or PFKM.
- fructose-6-phosphate <-> glucose-6-phosphate in the cytosol. D-glucose-6-phosphate aldose-ketose-isomerase (EC 5.3.1.9), encoded by GPI.
- glucose-1-phosphate <-> glucose-6-phosphate in the cytosol. alpha-D-glucose 1,6-phosphomutase (EC 5.4.2.2, 5.4.2.5, 5.4.2.6, 5.2.2.2), encoded by PGM1 or PGM2.
- glucose-6-phosphate -> 1D-myo-inositol-3-phosphate in the cytosol. 1D-myo-inositol-3-phosphate lyase (isomerizing) (EC 5.5.1.4), encoded by ISYNA1.
- 1D-myo-inositol-3-phosphate + H2O -> inositol + Pi in the cytosol. 1D-myo-inositol 3-phosphate phosphohydrolase (EC 3.1.3.25), encoded by BPNT2 or IMPA1 or IMPA2.
- CDP-diacylglycerol-LD-PI pool + inositol -> CMP + H+ + PI pool in the cytosol. CDP-diacylglycerol:myo-inositol 3-phosphatidyltransferase (EC 2.7.8.11), encoded by CDIPT.
- PI pool + UDP-N-acetylglucosamine -> H+ + N-acetyl-D-glucosaminylphosphatidylinositol + UDP in the cytosol. MAR08379 (EC 2.4.1.198), encoded by (PIGQ and PIGH and PIGC and PIGA) or HERC3 or PYURF or PIGP or PIGY.
- H2O + N-acetyl-D-glucosaminylphosphatidylinositol -> 6-(alpha-D-glucosaminyl)-1-phosphatidyl-1D-myo-inositol + acetate in the cytosol. MAR08380 (EC 3.5.1.89), encoded by PIGL.
- 6-(alpha-D-glucosaminyl)-1-phosphatidyl-1D-myo-inositol + palmitoyl-CoA -> CoA + glucosaminyl-acylphosphatidylinositol in the cytosol. MAR08381 (EC 2.3.-.-), encoded by PIGW.
- H2O + PI pool -> 1,2-diacylglycerol-LD-PI pool + H+ + inositol-1-phosphate in the cytosol. MAR00663 (EC 3.1.4.11), encoded by PLCB4 or PLCH1 or PLCD4 or PLCG1 or PLCB2 or PLCE1 or PLCZ1 or PLCH2 or PLCB3 or PLCD3 or PLCB1 or PLCD1 or PLCG2 or PLCXD2.
- 1,2-diacylglycerol-LD-PI pool + H2O -> 1-acylglycerol-LD-PI pool + H+ + fatty acid pool in the cytosol. 1,2-diacyl-sn-glycerol acylhydrolase (EC 3.1.1.3), encoded by PNPLA4 or LIPE or PNPLA3 or LIPG or AADAC or DAGLA or DAGLB or LIPC or CEL or PNLIP or PNPLA2 or LIPF or PNLIPRP1 or PNLIPRP3 or PNLIPRP2.
- 1-acylglycerol-LD-PI pool + H2O -> glycerol + H+ + fatty acid pool in the cytosol. 1-acylglycerol acylhydrolase (EC 3.1.1.23), encoded by MGLL or ABHD12 or ABHD6.
- glyceraldehyde + H+ + NADPH <-> glycerol + NADP+ in the cytosol. glycerol:NADP+ oxidoreductase (EC 1.1.1.1, 1.1.1.2, 1.1.1.21, 1.1.1.72), encoded by AKR1B1 or AKR1A1 or ADH6 or ADH1A or ADH7 or ADH1B or ADH5 or AKR1B10 or ADH4 or ADH1C.